One subsystem of Latilactobacillus_curvatus_ELA214062__testmultiplegenomes.RAST.fbamodel (TheMEMOLab/SalmonMicrobialGenomeAtlas_SMGA), a genome-scale metabolic model of Latilactobacillus curvatus: 16 reactions and 1 gene.
The model file names no subsystems; reactions are grouped by the subsystem or pathway that their identifiers have in BiGG, VMH, KEGG or MetaCyc, so a group may be only a fragment of its pathway.

1. 3 Hydroxytetradecanoly acyl carrier protein UDP N acetyl glucosamine 3 O 3 hydroxytetradecanoyltransferase, EC 2.3.1.129
   UDP-N-acetylglucosamine + H+ + HMA -> UDP-3-O-(beta-hydroxymyristoyl)-N-acetylglucosamine + ACP  (cytosol_0)
   Genes: Latilactobacillus_curvatus_ELA214062__testmultiplegenomes.RAST.CDS.383

2. UDP 3 O 3R 3 hydroxymyristoyl N acetylglucosamine amidohydrolase, EC 3.5.1.108
   UDP-3-O-(beta-hydroxymyristoyl)-N-acetylglucosamine + H2O -> Acetate + UDP-3-O-(beta-hydroxymyristoyl)-D-glucosamine  (cytosol_0)
   Genes: unknown gene

3. 3R 3 hydroxymyristoyl acyl carrier protein UDP 3 O 3R 3 hydroxymyristoyl alpha D glucosamine N acetyltransferase, EC 2.3.1.191
   UDP-3-O-(beta-hydroxymyristoyl)-D-glucosamine + HMA -> ACP + UDP-2,3-bis(3-hydroxytetradecanoyl)glucosamine  (cytosol_0)
   Genes: unknown gene

4. UDP 2 3 bis3 hydroxytetradecanoylglucosamine 2 3 bis 3 hydroxytetradecanoyl alpha D glucosaminyl 1 phosphate 2 3 bis3 hydroxytetradecanoyl glucosaminyltransferase, EC 2.4.1.182
   UDP-2,3-bis(3-hydroxytetradecanoyl)glucosamine + Lipid X -> Lipid A disaccharide + UDP  (cytosol_0)
   Genes: unknown gene

5. ATP 2 3 2 3 tetrakis3 hydroxytetradecanoyl D glucosaminyl beta D 1 6 glucosaminyl alpha phosphate 4 O phosphotransferase, EC 2.7.1.130
   Lipid A disaccharide + ATP -> ADP + H+ + Lipid IV(A)  (cytosol_0)
   Genes: unknown gene

6. CMP 3 deoxy D manno oct 2 ulosonate lipid IVA 3 deoxy D manno oct 2 ulosonate transferase, EC 2.4.99.12
   CMP-KDO + Lipid IV(A) -> H+ + KDO-lipid IV(A) + CMP  (cytosol_0)
   Genes: unknown gene

7. CMP 3 deoxy D manno oct 2 ulosonate KDO lipid IVA 3 deoxy D manno oct 2 ulosonate transferase, EC 2.4.99.13
   KDO-lipid IV(A) + CMP-KDO -> CMP + kdo2-lipid iva + H+  (cytosol_0)
   Genes: unknown gene

8. Endotoxin Synthesis (lauroyl transferase), EC 2.3.1.-, 2.3.1.241
   Dodecanoyl-ACP + kdo2-lipid iva -> Lauroyl-KDO2-lipid IV(A) + ACP  (cytosol_0)
   Genes: unknown gene

9. Endotoxin Synthesis (myristoyl transferase), EC 2.3.1.-
   Lauroyl-KDO2-lipid IV(A) + Myristoyl-ACP -> ACP + kdo2-lipid a  (cytosol_0)
   Genes: unknown gene

10. UDP 2 3 bis3R 3 hydroxymyristoyl alpha D glucosamine 2 3 bis3R 3 hydroxymyristoyl beta D glucosaminyl 1 phosphate phosphohydrolase, EC 3.6.1.54
   H2O + UDP-2,3-bis(3-hydroxytetradecanoyl)glucosamine -> Lipid X + 2 H+ + UMP  (cytosol_0)
   Genes: unknown gene

11. CTP:3-deoxy-D-manno-octulosonate cytidylyltransferase, EC 2.7.7.38
   KDO + CTP -> PPi + H+ + CMP-KDO  (cytosol_0)
   Genes: unknown gene

12. D glycero beta D manno heptose 7 phosphate aldose ketose isomerase, EC 5.3.1.28
   Sedoheptulose7-phosphate -> D-Glycero-D-manno-heptose7-phosphate  (cytosol_0)
   Genes: unknown gene

13. ATP D glycero beta D manno heptose 7 phosphate 1 phosphotransferase, EC 2.7.1.167
   D-Glycero-D-manno-heptose7-phosphate + ATP -> D-Glycero-D-manno-heptose1-7-bisphosphate + H+ + ADP  (cytosol_0)
   Genes: unknown gene

14. D glycero beta D manno heptose 1 7 bisphosphate 7 phosphohydrolase, EC 3.1.3.82
   D-Glycero-D-manno-heptose1-7-bisphosphate + H2O -> D-Glycero-D-manno-heptose1-phosphate + Phosphate  (cytosol_0)
   Genes: unknown gene

15. ATP D glycero beta D manno heptose 1 phosphate adenylyltransferase, EC 2.7.7.70
   D-Glycero-D-manno-heptose1-phosphate + ATP -> PPi + ADP-D-glycero-D-manno-heptose  (cytosol_0)
   Genes: unknown gene

16. ADP-D-glycero-D-manno-heptose 6-epimerase, EC 5.1.3.20
   ADP-D-glycero-D-manno-heptose -> ADP-L-glycero-D-manno-heptose  (cytosol_0)
   Genes: unknown gene

Subsystem: Lipopolysaccharide biosynthesis